AGORA2 Escherichia coli P0299438 5: Glyoxylate and dicarboxylate metabolism
Organism: Escherichia coli P0299438 5
17 reactions and 24 genes.

reaction | equation | compartment | EC | gene rule | PMID
FDH: Formate Dehydrogenase | Formate + NAD+ → CO2 + NADH | cytosol | 1.2.1.2 | ECP02994385_RS08295 or (ECP02994385_RS08280 or ECP02994385_RS08285) or ECP02994385_RS08290 or ECP02994385_RS08430 or ECP02994385_RS21975 or ECP02994385_RS21965 or ECP02994385_RS21970 or ECP02994385_RS21985 | -
GCALDDr: Glycolaldehyde dehydrogenase | glycolaldehyde + H2O + NAD+ ⇌ glycolate + 2 H+ + NADH | cytosol | 1.2.1.21 | ECP02994385_RS07995 | -
GLYCTO1: Glycolate oxidase | glycolate + O2 → glyoxylate + Hydrogen peroxide | cytosol | 1.1.3.15 | unknown gene and ECP02994385_RS17060 | -
GLXCL: glyoxalate carboligase | 2 glyoxylate + H+ → 2-Hydroxy-3-oxopropanoate + CO2 | cytosol | 4.1.1.47 | ECP02994385_RS02715 | -
HPYRI: hydroxypyruvate isomerase | 3-hydroxypyruvate ⇌ 2-Hydroxy-3-oxopropanoate | cytosol | 5.3.1.22 | ECP02994385_RS02720 or ECP02994385_RS15030 | -
TRSAR: tartronate semialdehyde reductase irreversible | 2-Hydroxy-3-oxopropanoate + H+ + NADH → D-glycerate + NAD+ | cytosol | - | ECP02994385_RS17835 or ECP02994385_RS02725 | -
TRSARry: tartronate semialdehyde reductase, NADP | 2-Hydroxy-3-oxopropanoate + H+ + NADPH ⇌ D-glycerate + NADP+ | cytosol | 1.1.1.60 | ECP02994385_RS17835 or ECP02994385_RS02725 | -
GLXS: Glyoxylate synthase, reversible | CoA + H+ + L-malate ⇌ Acetyl-CoA + glyoxylate + H2O | cytosol | 2.3.3.9 | 1116040.3.3323_45.peg or 1116040.3.4458_44.peg | -
GLYCTO2: Glycolate oxidase | glycolate + Ubiquinone-8 → glyoxylate + Ubiquinol-8 | cytosol | 1.1.3.15 | ECP02994385_RS17060 and ECP02994385_RS17050 and unknown gene | -
GLYCTO3: Glycolate oxidase | glycolate + Menaquinone 8 → glyoxylate + Menaquinol 8 | cytosol | 1.1.3.15 | unknown gene and ECP02994385_RS17050 and ECP02994385_RS17060 | -
GLYCTO4: Glycolate oxidase | 2-Demethylmenaquinone 8 + glycolate → 2-Demethylmenaquinol 8 + glyoxylate | cytosol | 1.1.3.15 | unknown gene and ECP02994385_RS17060 and ECP02994385_RS17050 | -
LCARS: lacaldehyde reductase (S-propane-1,2-diol forming) | H+ + (S)-lactaldehyde + NADH ⇌ (S)-propane-1,2-diol + NAD+ | cytosol | 1.1.1.77 | ECP02994385_RS15360 | -
PGLYCP: Phosphoglycolate Phosphatase | 2-phosphonatoglycolate(3-) + H2O → glycolate + phosphate | cytosol | 3.1.3.18 | ECP02994385_RS19070 | -
TARCGLYLi: (R,R)-tartrate carboxy-lyase (D-glycerate-forming), irreversible | H+ + L-tartrate → CO2 + D-glycerate | cytosol | - | ECP02994385_RS09855 and ECP02994385_RS09855 | -
TARTD: L(+)-tartrate dehydratase | L-tartrate → H2O + Oxaloacetate | cytosol | 4.2.1.32 | ECP02994385_RS17510 or ECP02994385_RS17505 | -
TARTRDH: tartrate dehydrogenase | NAD+ + L-tartrate ⇌ H+ + NADH + Oxaloglycolate | cytosol | 1.1.1.93 | ECP02994385_RS09855 and ECP02994385_RS09855 | -
TARTRDH2: meso-Tartaric acid:NAD+ oxidoreductase | NAD+ + meso-Tartrate ⇌ H+ + NADH + Oxaloglycolate | cytosol | 1.1.1.93 | ECP02994385_RS09855 and ECP02994385_RS09855 | -